One subsystem of GCF_964251825.1 (pascalaldo/bigg_models_data), a genome-scale metabolic model of an organism or community that the file does not name: 5 reactions and 1 gene.
The model file names no subsystems; reactions are grouped by the subsystem or pathway that their identifiers have in BiGG, VMH, KEGG or MetaCyc, so a group may be only a fragment of its pathway.

1. Beta Alaninamide amidohydrolase
   Beta Alaninamide + H2O → Beta-Alanine + Ammonium  (cytosol)
   Genes: CLOINNGCF_964251825_20435

2. Beta alanine L alanine dipeptidase
   Beta alanylL alanine + H2O → D-Alanine + L-Alanine  (cytosol)
   Genes: CLOINNGCF_964251825_20435

3. Beta alanine beta alanine dipeptidase
   Beta alanyl beta alanine + H2O → 2 D-Alanine  (cytosol)
   Genes: CLOINNGCF_964251825_20435

4. Beta alanine L glycine dipeptidase
   Beta alanylL glycine + H2O → D-Alanine + Glycine  (cytosol)
   Genes: CLOINNGCF_964251825_20435

5. Beta alanine L leucine dipeptidase
   Beta alanylL leucine + H2O → D-Alanine + L-Leucine  (cytosol)
   Genes: CLOINNGCF_964251825_20435

Subsystem: Alternate Carbon and Nitrogen source, Dipeptide Metabolism